A KEGG organism pathway
Organism: Staphylococcus aureus M1 (MRSA) (Prokaryotes > Bacteria > Bacilli > Staphylococcus)
Derived from the reference map by orthology, which does not show that the pathway is active here.

[Genes]
* BN843_2320: Long-chain-fatty-acid--CoA ligase [K01897; EC 6.2.1.3]
* BN843_5830: Mevalonate kinase [K00869; EC 2.7.1.36]
* BN843_16940: Isocitrate dehydrogenase [NADP] [K00031; EC 1.1.1.42]
* BN843_12500: Catalase [K03781; EC 1.11.1.6]
* Manganese superoxide dismutase (BN843_1360): Superoxide dismutase [Fe] [K04564; EC 1.15.1.1]
* Manganese superoxide dismutase (BN843_15570): Superoxide dismutase [Fe] [K04564; EC 1.15.1.1]

The pathway described above: Peroxisome - Staphylococcus aureus M1 (MRSA)
KEGG pathway saum04146
Class: Cellular Processes > Transport and catabolism

Peroxisomes are essential organelles that play a key role in redox signalling and lipid homeostasis. They contribute to many crucial metabolic processes such as fatty acid oxidation, biosynthesis of ether lipids and free radical detoxification. The biogenesis of peroxisomes starts with the early peroxins PEX3, PEX16 and PEX19 and proceeds via several steps. The import of membrane proteins into peroxisomes needs PEX19 for recognition, targeting and insertion via docking at PEX3. Matrix proteins in the cytosol are recognized by peroxisomal targeting signals (PTS) and transported to the docking complex at the peroxisomal membrane. Peroxisomes' deficiencies lead to severe and often fatal inherited peroxisomal disorders (PD). PDs are usually classified in two groups. The first group is disorders of peroxisome biogenesis which include Zellweger syndrome, and the second group is single peroxisomal enzyme deficiencies.
